One subsystem of KBase model GCF_001677275.1, a genome-scale metabolic model of Vibrio breoganii: 60 reactions and 50 genes.
The model file names no subsystems; reactions are grouped by the subsystem or pathway that their identifiers have in BiGG, VMH, KEGG or MetaCyc, so a group may be only a fragment of its pathway.

- ATP + AMP + H+ ⇌ 2 ADP in the cytosol. ATP:AMP phosphotransferase (EC 2.7.4.3), encoded by A6E01_RS09370.
- Allantoin ⇌ (R)-Allantoin in the cytosol. (S)(+)-Allantoin racemase (EC 5.1.99.3), encoded by A6E01_RS03960.
- H+ + 5'-Phosphoribosyl-4-carboxy-5-aminoimidazole → CO2 + AIR in the cytosol. 1-(5-Phospho-D-ribosyl)-5-amino-4-imidazolecarboxylate carboxy-lyase (EC 4.1.1.21), encoded by (A6E01_RS00245 and A6E01_RS00240) or A6E01_RS00240 or A6E01_RS00245.
- ATP + 5'-Phosphoribosylformylglycinamidine ⇌ ADP + Phosphate + H+ + AIR in the cytosol. 2-(Formamido)-N1-(5-phosphoribosyl)acetamidine cyclo-ligase (ADP-forming) (EC 6.3.3.1), encoded by A6E01_RS09565.
- H2O + dGMP → Phosphate + Deoxyguanosine in the cytosol. 2'-Deoxyguanosine 5'-monophosphate phosphohydrolase (EC 3.1.3.5), encoded by A6E01_RS16520 and A6E01_RS20830 and A6E01_RS03500.
- Phosphate + Deoxyguanosine ⇌ Guanine + deoxyribose-1-phosphate in the cytosol. Deoxyguanosine:orthophosphate ribosyltransferase (EC 2.4.2.1, 2.4.2.4), encoded by A6E01_RS02820.
- Phosphate + Guanosine ⇌ Guanine + Ribose 1-phosphate in the cytosol. guanosine:phosphate alpha-D-ribosyltransferase (EC 2.4.2.1, 2.4.2.15), encoded by A6E01_RS02820.
- PRPP + Guanine → PPi + H+ + GMP in the cytosol. GMP:diphosphate 5-phospho-alpha-D-ribosyltransferase (EC 2.4.2.22, 2.4.2.7, 2.4.2.8), encoded by (A6E01_RS05960 and A6E01_RS10595) or A6E01_RS09925.
- NADPH + 2 H+ + GMP → NADP + NH3 + IMP in the cytosol. inosine-5'-phosphate:NADP+ oxidoreductase (aminating) (EC 1.6.6.8, 1.7.1.7), encoded by A6E01_RS14880.
- GTP + L-Aspartate + IMP → Phosphate + GDP + 2 H+ + Adenylosuccinate in the cytosol. IMP:L-aspartate ligase (GDP-forming) (EC 6.3.4.4), encoded by A6E01_RS11855.
- Adenylosuccinate ⇌ AMP + Fumarate in the cytosol. N6-(1,2-dicarboxyethyl)AMP AMP-lyase (fumarate-forming) (EC 4.3.2.2), encoded by A6E01_RS05145.
- SAICAR ⇌ H+ + Fumarate + AICAR in the cytosol. 1-(5'-Phosphoribosyl)-5-amino-4-(N-succinocarboxamide)-imidazole AMP-lyase (EC 4.3.2.2), encoded by A6E01_RS05145.
- 10-Formyltetrahydrofolate + AICAR ⇌ Tetrahydrofolate + FAICAR in the cytosol. 10-Formyltetrahydrofolate:5'-phosphoribosyl-5-amino-4-imidazolecarboxamide formyltransferase (EC 2.1.2.3), encoded by A6E01_RS12270.
- 10-Formyltetrahydrofolate + GAR ⇌ H+ + Tetrahydrofolate + N-Formyl-GAR in the cytosol. 10-Formyltetrahydrofolate:5'-phosphoribosylglycinamide formyltransferase (EC 2.1.2.2), encoded by A6E01_RS09570.
- H2O + ATP + L-Glutamine + N-Formyl-GAR → ADP + Phosphate + L-Glutamate + H+ + 5'-Phosphoribosylformylglycinamidine in the cytosol. 5'-Phosphoribosylformylglycinamide:L-glutamine amido-ligase (ADP-forming) (EC 6.3.5.3), encoded by A6E01_RS09945.
- H2O + IMP ⇌ FAICAR in the cytosol. IMP 1,2-hydrolase (decyclizing) (EC 2.1.2.3, 3.5.4.10), encoded by A6E01_RS12270.
- H2O + IMP → Phosphate + Inosine in the cytosol. Inosine 5'-monophosphate phosphohydrolase (EC 3.1.3.5, 3.1.3.99), encoded by A6E01_RS16520 and A6E01_RS20830 and A6E01_RS03500.
- Phosphate + Inosine ⇌ HYXN + Ribose 1-phosphate in the cytosol. inosine:phosphate alpha-D-ribosyltransferase (EC 2.4.2.1, 2.4.2.15), encoded by A6E01_RS02820.
- PRPP + HYXN → PPi + H+ + IMP in the cytosol. IMP:diphosphate phospho-D-ribosyltransferase (EC 2.4.2.8), encoded by A6E01_RS05960 and A6E01_RS10595.
- H2O + NAD + IMP ⇌ NADH + H+ + XMP in the cytosol. IMP:NAD+ oxidoreductase (EC 1.1.1.205), encoded by A6E01_RS10235.
- H2O + XMP → Phosphate + Xanthosine in the cytosol. Xanthosine 5'-phosphate phosphohydrolase (EC 3.1.3.5), encoded by A6E01_RS16520 and A6E01_RS20830 and A6E01_RS03500.
- Phosphate + Xanthosine ⇌ XAN + Ribose 1-phosphate in the cytosol. Xanthosine:orthophosphate ribosyltransferase (EC 2.4.2.-, 2.4.2.1), encoded by A6E01_RS02820.
- PRPP + XAN → PPi + H+ + XMP in the cytosol. XMP:pyrophosphate phosphoribosyltransferase (EC 2.4.2.22, 2.4.2.8), encoded by (A6E01_RS05960 and A6E01_RS10595) or A6E01_RS09925.
- H2O + ATP + L-Glutamine + XMP → PPi + AMP + L-Glutamate + 3 H+ + GMP in the cytosol. Xanthosine-5'-phosphate:L-glutamine amido-ligase (AMP-forming) (EC 6.3.5.2), no gene assigned.
- H2O + GMP → Phosphate + Guanosine in the cytosol. Guanosine 5'-monophosphate phosphohydrolase (EC 3.1.3.5), encoded by A6E01_RS16520 and A6E01_RS20830 and A6E01_RS03500.
- ATP + Guanosine ⇌ ADP + H+ + GMP in the cytosol. ATP:guanosine 5'-phosphotransferase (EC 2.7.1.73), encoded by A6E01_RS16005 and A6E01_RS05255.
- ATP + H+ + GMP ⇌ ADP + GDP in the cytosol. ATP:GMP phosphotransferase (EC 2.7.4.8), encoded by A6E01_RS19640 and A6E01_RS12340.
- Phosphate + Adenosine ⇌ Adenine + Ribose 1-phosphate in the cytosol. Adenosine:phosphate alpha-D-ribosyltransferase (EC 2.4.2.1), encoded by A6E01_RS02820.
- PRPP + Adenine → PPi + AMP + H+ in the cytosol. AMP:diphosphate phospho-D-ribosyltransferase (EC 2.4.2.7, 2.4.2.8), encoded by A6E01_RS08440.
- Phosphate + Deoxyadenosine ⇌ Adenine + deoxyribose-1-phosphate in the cytosol. Deoxyadenosine:orthophosphate ribosyltransferase (EC 2.4.2.1), encoded by A6E01_RS02820.
- Phosphate + Deoxyinosine ⇌ HYXN + deoxyribose-1-phosphate in the cytosol. Deoxyinosine:orthophosphate ribosyltransferase (EC 2.4.2.1, 2.4.2.4), encoded by A6E01_RS02820.
- ATP + Inosine ⇌ ADP + H+ + IMP in the cytosol. ATP:inosine 5'-phosphotransferase (EC 2.7.1.73), encoded by A6E01_RS16005 and A6E01_RS05255.
- GTP + trdrd → H2O + dGTP + trdox in the cytosol. 2'-Deoxyguanosine 5'-triphosphate:oxydized-thioredoxin 2'-oxidoreductase (EC 1.17.4.2), encoded by A6E01_RS16085.
- ATP + dGDP ⇌ ADP + dGTP in the cytosol. ATP:dGDP phosphotransferase (EC 2.7.4.6), encoded by A6E01_RS19570 and A6E01_RS10290.
- 5-Hydroxy-2-oxo-4-ureido-2,5-dihydro-1H-imidazole-5-carboxylate → CO2 + (R)-Allantoin in the cytosol. rxn04457, no gene assigned.
- H2O + L-Glutamine + PRPP → PPi + L-Glutamate + H+ + 5-Phosphoribosylamine in the cytosol. 5-phosphoribosylamine:diphosphate phospho-alpha-D-ribosyltransferase (glutamate-amidating) (EC 2.4.2.14), encoded by A6E01_RS08460.
- ATP + Glycine + 5-Phosphoribosylamine → ADP + Phosphate + H+ + GAR in the cytosol. 5-Phospho-D-ribosylamine:glycine ligase (ADP-forming) (EC 6.3.4.13), encoded by A6E01_RS12275.
- ATP + GDP ⇌ ADP + GTP in the cytosol. ATP:GDP phosphotransferase (EC 2.7.4.6), encoded by A6E01_RS19570 and A6E01_RS10290.
- H2O + AMP → Phosphate + Adenosine in the cytosol. Adenosine 5'-monophosphate phosphohydrolase (EC 3.1.3.5), encoded by A6E01_RS16520 and A6E01_RS20830 and A6E01_RS03500.
- H2O + H+ + Adenosine → NH3 + Inosine in the cytosol. Adenosine aminohydrolase (EC 3.5.4.4), encoded by A6E01_RS06280 and A6E01_RS15470.
- H2O + AppppA → 2 ADP in the cytosol. P1,P4-bis(5'-adenosyl)-tetraphosphate nucleotidebisphosphohydrolase (EC 3.6.1.41), encoded by A6E01_RS01580.
- ATP + H+ + dGMP ⇌ ADP + dGDP in the cytosol. ATP:(d)GMP phosphotransferase (EC 2.7.4.12, 2.7.4.8), encoded by A6E01_RS19640 and A6E01_RS12340.
- ATP + L-Aspartate + 5'-Phosphoribosyl-4-carboxy-5-aminoimidazole → ADP + Phosphate + H+ + SAICAR in the cytosol. 1-(5-Phosphoribosyl)-5-amino-4-carboxyimidazole:L-aspartate ligase (ADP-forming) (EC 6.3.2.6), encoded by A6E01_RS05935.
- ATP + IDP ⇌ ADP + ITP in the cytosol. ATP:IDP phosphotransferase (EC 2.7.4.6), encoded by A6E01_RS19570 and A6E01_RS10290.
- H2O + ADPribose → AMP + 2 H+ + ribose-5-phosphate in the cytosol. ADPribose ribophosphohydrolase (EC 3.6.1.-, 3.6.1.13, 3.6.1.21), encoded by A6E01_RS01935 and A6E01_RS16290.
- ADP + trdrd → H2O + dADP + trdox in the cytosol. 2'-Deoxyadenosine 5'-diphosphate:oxidized-thioredoxin 2'-oxidoreductase (EC 1.17.4.1), encoded by A6E01_RS07100 or A6E01_RS07095.
- ATP + H+ + dAMP ⇌ ADP + dADP in the cytosol. ATP:dAMP phosphotransferase (EC 2.7.4.11, 2.7.4.3), encoded by A6E01_RS09370.
- ATP + dADP ⇌ ADP + dATP in the cytosol. ATP:dADP phosphotransferase (EC 2.7.4.6), encoded by A6E01_RS19570 and A6E01_RS10290.
- ATP + Sulfate ⇌ PPi + APS in the cytosol. ATP:sulfate adenylyltransferase (EC 2.7.7.4), encoded by (A6E01_RS17510 and A6E01_RS17590) or (A6E01_RS17600 and A6E01_RS17490).
- ATP + APS ⇌ ADP + 3-phosphoadenylylsulfate + H+ in the cytosol. ATP:adenylylsulfate 3'-phosphotransferase (EC 2.7.1.25), encoded by A6E01_RS17500 and A6E01_RS17610.
- ATP + GTP ⇌ AMP + 2 H+ + Guanosine 5'-triphosphate,3'-diphosphate in the cytosol. ATP:GTP 3'-diphosphotransferase (EC 2.7.6.5), encoded by A6E01_RS10865 or A6E01_RS12350.
- H2O + Guanosine 5'-triphosphate,3'-diphosphate → Phosphate + H+ + Guanosine 3',5'-bis(diphosphate) in the cytosol. Guanosine 3'-diphosphate 5'-triphosphate 5'-phosphohydrolase (EC 3.6.1.11, 3.6.1.40), encoded by A6E01_RS12815.
- H2O + Guanosine 3',5'-bis(diphosphate) → PPi + GDP in the cytosol. guanosine-3',5'-bis(diphosphate) 3'-diphosphohydrolase (EC 3.1.7.2), encoded by A6E01_RS10865 and A6E01_RS12350.
- ATP → PPi + H+ + cAMP in the cytosol. ATP diphosphate-lyase (cyclizing; 3',5'-cyclic-AMP-forming) (EC 4.6.1.1), encoded by (A6E01_RS01915 and A6E01_RS00335) or (A6E01_RS01915 and A6E01_RS00335).
- H2O + 2',3'-Cyclic AMP → H+ + 3'-AMP in the cytosol. 2',3'-Cyclic AMP 3'-nucleotidohydrolase (EC 3.1.4.16), encoded by A6E01_RS07405 and A6E01_RS08670.
- H2O + 2',3'-Cyclic GMP → H+ + Gp in the cytosol. 2',3'-Cyclic GMP 3'-nucleotidohydrolase (EC 3.1.4.16), encoded by A6E01_RS07405 and A6E01_RS08670.
- H2O + dAMP → Phosphate + Deoxyadenosine in the cytosol. 2'-Deoxyadenosine 5'-monophosphate phosphohydrolase (EC 3.1.3.5), encoded by A6E01_RS16520 and A6E01_RS20830 and A6E01_RS03500.
- H2O + H+ + Deoxyadenosine → NH3 + Deoxyinosine in the cytosol. Deoxyadenosine aminohydrolase (EC 3.5.4.4), encoded by A6E01_RS06280 and A6E01_RS15470.
- GDP + trdrd → H2O + dGDP + trdox in the cytosol. 2'-Deoxyguanosine 5'-diphosphate:oxidized-thioredoxin 2'-oxidoreductase (EC 1.17.4.1), encoded by A6E01_RS07100 or A6E01_RS07095.
- ATP + trdrd → H2O + dATP + trdox in the cytosol. 2'-Deoxyadenosine 5'-triphosphate:oxydized-thioredoxin 2'-oxidoreductase (EC 1.17.4.2), encoded by A6E01_RS16085.

Genes: A6E01_RS05960, A6E01_RS10595, A6E01_RS02820, A6E01_RS05145, A6E01_RS17500, A6E01_RS17610, A6E01_RS10865, A6E01_RS12350, A6E01_RS14880, A6E01_RS09370, A6E01_RS03960, A6E01_RS16520, A6E01_RS20830, A6E01_RS03500, A6E01_RS00245, A6E01_RS00240, A6E01_RS16085, A6E01_RS12815, A6E01_RS08440, A6E01_RS08460, A6E01_RS19570, A6E01_RS10290, A6E01_RS11855, A6E01_RS01580, A6E01_RS19640, A6E01_RS12340, A6E01_RS09925, A6E01_RS05935, A6E01_RS12270, A6E01_RS01935, A6E01_RS16290, A6E01_RS12275, A6E01_RS07100, A6E01_RS07095, A6E01_RS17510, A6E01_RS17590, A6E01_RS17600, A6E01_RS17490, A6E01_RS16005, A6E01_RS05255, A6E01_RS01915, A6E01_RS00335, A6E01_RS09565, A6E01_RS07405, A6E01_RS08670, A6E01_RS10235, A6E01_RS09945, A6E01_RS09570, A6E01_RS06280, A6E01_RS15470

Subsystem: Purine metabolism